One subsystem of AGORA2 Escherichia coli KTE90, a genome-scale metabolic model of Escherichia coli KTE90, version 2.01: 17 reactions and 34 genes.

1. 2-Hydroxybutyrate:NAD+ Oxidoreductase, EC 1.1.1.27
   2-Hydroxybutyrate + NAD+ <=> 2-Oxobutanoate + H+ + NADH  (cytosol)
   Genes: WGU_RS03775

2. 2-Oxobutanoate formate lyase, EC 2.3.1.54
   2-Oxobutanoate + CoA => Formate + Propanoyl-CoA  (cytosol)
   Genes: (WGU_RS06160 or WGU_RS02060 or WGU_RS17695) or WGU_RS06160

3. 2-Methylcitrate Synthase, EC 2.3.3.5
   H2O + Oxaloacetate + Propanoyl-CoA => 2-methylcitrate(3-) + CoA + H+  (cytosol)
   Genes: (WP_001285914.1 or WGU_RS20260) or WGU_RS01770

4. 2-methylcitrate dehydratase, EC 4.2.1.79
   2-methylcitrate(3-) => (Z)-but-2-ene-1,2,3-tricarboxylate + H2O  (cytosol)
   Genes: WP_001275873.1 or WGU_RS20255

5. 2-methylisocitrate dehydratase, EC 4.2.1.99
   (Z)-but-2-ene-1,2,3-tricarboxylate + H2O => (2S,3R)-3-hydroxybutane-1,2,3-tricarboxylate  (cytosol)

6. methylisocitrate lyase, EC 4.1.3.30
   (2S,3R)-3-hydroxybutane-1,2,3-tricarboxylate <=> Pyruvate + Succinate  (cytosol)
   Genes: WP_000052205.1 or WGU_RS20265

7. Malonyl CoA pyruvate carboxytransferase
   Malonyl-CoA + Pyruvate <=> Acetyl-CoA + Oxaloacetate  (cytosol)
   Genes: WGU_RS00480

8. S 2 Methyl 3 oxopropanoyl CoA pyruvate carboxyltransferase
   (S)-methylmalonyl-CoA(5-) + Pyruvate <=> Oxaloacetate + Propanoyl-CoA  (cytosol)
   Genes: WGU_RS00480

9. Propanoyl-CoA:acetyl-CoA C-acyltransferase
   choloyl-CoA(4-) + Propanoyl-CoA <=> 3alpha,7alpha,12alpha-trihydroxy-24-oxo-5beta-cholestan-26-oyl-CoA(4-) + CoA  (cytosol)
   Genes: WGU_RS11435 or WP_001342766.1 or WGU_RS20215

10. Phosphate acetyltransferase, EC 2.3.1.8
   phosphate + Propanoyl-CoA => CoA + Propanoyl phosphate  (cytosol)
   Genes: WP_000086722.1 or WGU_RS10040

11. Propionate kinase, EC 2.7.2.1
   ADP + Propanoyl phosphate <=> ATP + Propionate  (cytosol)
   Genes: (WGU_RS10045 or WP_000095707.1 or WGU_RS06155) or (WP_001297162.1 or WGU_RS06155) or (WGU_RS06155 or WP_001297162.1)

12. Acetate Coenzyme A Ligase (ADP-Forming), EC 6.2.1.13
   ATP + CoA + Propionate => ADP + phosphate + Propanoyl-CoA  (cytosol)
   Genes: (WP_000078239.1 or WGU_RS01470) and (WP_000010296.1 or WGU_RS20250)

13. Acetyl Coenzyme A Synthase (Propionate), EC 6.2.1.17
   ATP + CoA + Propionate => AMP + Propanoyl-CoA + Diphosphate  (cytosol)
   Genes: WP_000010296.1 or WGU_RS20250

14. 3-Hydroxypropionate Dehydrogenase, EC 1.1.1.59
   3-hydroxypropionate + NAD+ <=> H+ + 3-oxopropanoate + NADH  (cytosol)
   Genes: WGU_RS14105

15. 3-Oxopropanoate:NADP+ oxidoreductase (decarboxylating, CoA-acetylating)
   CoA + 3-oxopropanoate + NADP+ <=> H+ + Malonyl-CoA + NADPH  (cytosol)
   Genes: WP_000799956.1 or WP_001289165.1 or WGU_RS04710

16. Acetoacetyl Coenzyme A:Acetate Coa-Transferase, EC 6.2.1.16
   Acetoacetate + ATP + CoA => Acetoacetyl-CoA + AMP + Diphosphate  (cytosol)
   Genes: (WP_001295492.1 or WGU_RS12920 or WGU_RS06790) and unknown gene

17. Methylmalonyl-CoA mutase, EC 5.4.99.2
   Succinyl-CoA <=> (R)-methylmalonyl-CoA(5-)  (cytosol)
   Genes: WGU_RS07170 or WP_000064238.1

Subsystem: Propanoate metabolism